gapfilled_cpd00104_c0 (C-CoMP-STC/GEM-mit1002): Sulfur metabolism
Organism: an organism or community that the file does not name
3 reactions and 7 genes.
The model file names no subsystems; reactions are grouped by the subsystem or pathway that their identifiers have in BiGG, VMH, KEGG or MetaCyc, so a group may be only a fragment of its pathway.

reaction | equation | compartment | EC | gene rule | PMID
rxn01416_c0: thiosulfate:cyanide sulfurtranserase | HCN + H2S2O3 <=> H+ + Sulfite + Thiocyanate | cytosol | 2.8.1.1 | 61 | -
rxn00623_c0: hydrogen-sulfide:NADP+ oxidoreductase | 3 H2O + 3 NADP + H2S <=> 3 NADPH + 3 H+ + Sulfite | cytosol | 1.8.1.2, 1.8.2.2 | 3267 and 3266 | -
rxn05239_c0: adenosine 3',5'-bisphosphate,sulfite:oxidized-thioredoxin oxidoreductase (3'-phosphoadenosine-5'-phosphosulfate -forming) | 3-phosphoadenylylsulfate + trdrd => Adenosine 3-5-bisphosphate + H+ + Sulfite + trdox | cytosol | 1.8.4.8 | 3265 or 2127 or 500 or 1266 | -

Genes: 61, 3265, 2127, 500, 1266, 3267, 3266